AGORA2 Shigella flexneri K 272: Valine, leucine, and isoleucine metabolism
Organism: Shigella flexneri K 272
29 reactions and 28 genes.

1. acyl-CoA dehydrogenase (Isobutiryl-CoA), EC 1.3.8.1
   2 isobutyryl-CoA(4-) + O2 → 2 2-Methylprop-2-enoyl-CoA + 2 H2O  (cytosol)
   Genes: SFK272_RS02840

2. dihydroxy-acid dehydratase (2,3-dihydroxy-3-methylbutanoate), EC 4.2.1.9
   (R)-2,3-Dihydroxy-3-methylbutanoate → 3-methyl-2-oxobutanoate + H2O  (cytosol)
   Genes: 766148.3.4416.peg

3. 3-methyl-2-oxobutanoate synthase, EC 2.3.3.13, 4.1.3.12
   3-Carboxy-3-hydroxy-4-methylpentanoate + CoA + H+ ⇌ 3-methyl-2-oxobutanoate + Acetyl-CoA + H2O  (cytosol)
   Genes: 766148.3.427.peg

4. Valine Transaminase, EC 2.6.1.42, 2.6.1.6
   2-Oxoglutarate + L-valine ⇌ 3-methyl-2-oxobutanoate + L-glutamate  (cytosol)
   Genes: 766148.3.4417_18.peg

5. Valine-pyruvate aminotransferase, reversible, EC 2.6.1.66
   Pyruvate + L-valine ⇌ 3-methyl-2-oxobutanoate + L-alanine  (cytosol)
   Genes: 766148.3.4669.peg

6. Isoleucine Transaminase, EC 2.6.1.42
   2-Oxoglutarate + L-isoleucine ⇌ 3-methyl-2-oxopentanoate + L-glutamate  (cytosol)
   Genes: 766148.3.4417_18.peg

7. 2-oxoisovalerate dehydrogenase (acylating; 3-methyl-2-oxopentanoate), EC 1.2.1.25
   3-methyl-2-oxopentanoate + CoA + NAD+ → 2-methylbutanoyl-CoA(4-) + CO2 + NADH  (cytosol)

8. (S)-2-methylbutanoyl-CoA:oxygen 2,3-oxidoreductase, EC 1.3.8.1
   2 2-methylbutanoyl-CoA(4-) + O2 → 2 2-methylcrotonoyl-CoA(4-) + 2 H2O  (cytosol)
   Genes: SFK272_RS02840

9. Leucine Transaminase, EC 2.6.1.42, 2.6.1.6, 2.6.1.67
   2-Oxoglutarate + L-leucine ⇌ 4-methyl-2-oxopentanoate + L-glutamate  (cytosol)
   Genes: 766148.3.4417_18.peg

10. 2-oxoisovalerate dehydrogenase (acylating; 4-methyl-2-oxopentaoate), EC 1.2.1.25
   4-methyl-2-oxopentanoate + CoA + NAD+ ⇌ CO2 + Isovaleryl-CoA + NADH  (cytosol)

11. 3 hydroxyisobutyrate dehydrogenase, EC 1.1.1.31
   3-hydroxy-2-methylpropanoate + NAD+ → 2-methyl-3-oxopropanoate + H+ + NADH  (cytosol)
   Genes: SFK272_RS15140

12. (2R,3S)-3-methylmalate:NAD+ oxidoreductase
   D-erythro-3-Methylmalate + NAD+ → 2-Oxobutanoate + CO2 + NADH  (cytosol)
   Genes: 766148.3.426.peg

13. (S)-2-Aceto-2-hydroxybutanoate pyruvate-lyase (carboxylating), EC 2.2.1.6
   2-Oxobutanoate + Hydroxy ethyl Thiamin diphosphate ⇌ (S)-2-Aceto-2-hydroxybutanoate + Thiamine diphosphate  (cytosol)
   Genes: 766148.3.432_6.peg or 766148.3.433_6.peg or 766148.3.434_7.peg or 766148.3.4418_7.peg or 766148.3.4419_6.peg or 766148.3.4527_6.peg or 766148.3.4528_7.peg

14. (S)-2-Aceto-2-hydroxybutanoate isomerase, EC 1.1.1.86, 5.4.99.3
   (S)-2-Aceto-2-hydroxybutanoate ⇌ (R)-3-Hydroxy-3-methyl-2-oxopentanoate  (cytosol)
   Genes: SFK272_RS21530

15. (R)-2,3-Dihydroxy-3-methylpentanoate:NADP+ oxidoreductase, EC 1.1.1.86
   (R)-2,3-Dihydroxy-3-methylpentanoate + NADP+ ⇌ (R)-3-Hydroxy-3-methyl-2-oxopentanoate + H+ + NADPH  (cytosol)
   Genes: SFK272_RS21530

16. ketol-acid reductoisomerase (2-Acetolactate), EC 1.1.1.86
   (S)-2-Aceto-2-hydroxybutanoate + H+ + NADPH ⇌ (R)-2,3-Dihydroxy-3-methylpentanoate + NADP+  (cytosol)
   Genes: 766148.3.4413.peg

17. Dihydroxy-acid dehydratase (2,3-dihydroxy-3-methylpentanoate), EC 4.2.1.9
   (R)-2,3-Dihydroxy-3-methylpentanoate → 3-methyl-2-oxopentanoate + H2O  (cytosol)
   Genes: 766148.3.4416.peg

18. pyruvatethiamin diphosphate acetaldehydetransferase, EC 2.2.1.6
   H+ + Pyruvate + Thiamine diphosphate → CO2 + Hydroxy ethyl Thiamin diphosphate  (cytosol)
   Genes: ((SFK272_RS01185 or SFK272_RS21555 or SFK272_RS02040 or SFK272_RS22160) and (SFK272_RS22155 or SFK272_RS21560)) or SFK272_RS02225

19. 2-Acetolactate pyruvate-lyase (carboxylating), EC 2.2.1.6
   (S)-2-Acetolactate + Thiamine diphosphate ⇌ Hydroxy ethyl Thiamin diphosphate + Pyruvate  (cytosol)
   Genes: 766148.3.432_6.peg or 766148.3.433_6.peg or 766148.3.434_7.peg or 766148.3.4418_7.peg or 766148.3.4419_6.peg or 766148.3.4527_6.peg or 766148.3.4528_7.peg

20. Lipoamide synthase, EC 1.2.4.1
   S-Acetyldihydrolipoamide + Thiamine diphosphate → Hydroxy ethyl Thiamin diphosphate + lipoamide  (cytosol)
   Genes: SFK272_RS02225

21. 3-isopropylmalate dehydrogenase (EC 1.1.1.85)
   3-Carboxy-2-hydroxy-4-methylpentanoate + NAD+ ⇌ 3-Carboxy-4-methyl-2-oxopentanoate + H+ + NADH  (cytosol)
   Genes: 766148.3.426.peg

22. 2-Oxo-4-methyl-3-carboxypentanoate decarboxylation, EC 1.1.1.85
   3-Carboxy-4-methyl-2-oxopentanoate + H+ → 4-methyl-2-oxopentanoate + CO2  (cytosol)

23. 3-isopropylmalate dehydratase, EC 4.2.1.33
   3-Carboxy-2-hydroxy-4-methylpentanoate ⇌ 2-Isopropylmaleate + H2O  (cytosol)
   Genes: 766148.3.424_16.peg or 766148.3.425_15.peg

24. 2-isopropylmalate hydratase, EC 4.2.1.33
   2-Isopropylmaleate + H2O ⇌ 3-Carboxy-3-hydroxy-4-methylpentanoate  (cytosol)
   Genes: 766148.3.424_16.peg or 766148.3.425_15.peg

25. ketol-acid reductoisomerase (2,3-dihydroxy-3-methylbutanoate), EC 1.1.1.86
   (R)-2,3-Dihydroxy-3-methylbutanoate + NADP+ ⇌ (S)-2-Acetolactate + H+ + NADPH  (cytosol)
   Genes: 766148.3.4413.peg

26. (S)-2-Acetolactate isomerase, EC 5.4.99.3, 1.1.1.86
   (S)-2-Acetolactate ⇌ 2-Oxo-3-hydroxyisovalerate  (cytosol)
   Genes: 766148.3.4413.peg

27. ketol-acid reductoisomerase (2,3-dihydroxy-3-methylbutanoate), EC 1.1.1.86
   (R)-2,3-Dihydroxy-3-methylbutanoate + NADP+ ⇌ 2-Oxo-3-hydroxyisovalerate + H+ + NADPH  (cytosol)
   Genes: 766148.3.4413.peg

28. 2-Methylacetyl-CoA thiolase, EC 2.3.1.16
   2-methylacetoacetyl-CoA(4-) + CoA → Acetyl-CoA + Propanoyl-CoA  (cytosol)
   Genes: SFK272_RS21150 or SFK272_RS15145

29. Methylmalonyl Coenzyme A Decarboxylase, EC 4.1.1.9
   H+ + (S)-methylmalonyl-CoA(5-) → CO2 + Propanoyl-CoA  (cytosol)
   Genes: SFK272_RS17935

Genes: SFK272_RS21530, 766148.3.427.peg, 766148.3.432_6.peg, 766148.3.433_6.peg, 766148.3.434_7.peg, 766148.3.4418_7.peg, 766148.3.4419_6.peg, 766148.3.4527_6.peg, 766148.3.4528_7.peg, SFK272_RS01185, SFK272_RS21555, SFK272_RS02040, SFK272_RS22160, SFK272_RS22155, SFK272_RS21560, SFK272_RS02225, SFK272_RS02840, 766148.3.4413.peg, 766148.3.4416.peg, SFK272_RS15140, 766148.3.4417_18.peg, 766148.3.426.peg, 766148.3.424_16.peg, 766148.3.425_15.peg, SFK272_RS21150, SFK272_RS15145, SFK272_RS17935, 766148.3.4669.peg